Transport, Nuclear in an organism or community that the file does not name
Subsystem of Skeletal Muscle ['T1(81398)'] (ACabbia/tissueModels-distance), a genome-scale metabolic model of an organism or community that the file does not name. It holds 20 reactions.
The model file names no subsystems; reactions are grouped by the subsystem or pathway that their identifiers have in BiGG, VMH, KEGG or MetaCyc, so a group may be only a fragment of its pathway.

1. N-acetylneuraminate nuclear import
   N-acetylneuraminate [cytoplasm] -> N-acetylneuraminate [nucleus]

2. CMP-Sia nuclear export
   CMP-N-acetyl-beta-neuraminate(2-) [nucleus] -> CMP-N-acetyl-beta-neuraminate(2-) [cytoplasm]

3. CTP diffusion in nucleus
   CTP(4-) [cytoplasm] <-> CTP(4-) [nucleus]

4. dCTP diffusion in nucleus
   dCTP [cytoplasm] <-> dCTP [nucleus]

5. dUDP nuclear transport
   dUDP(3-) [cytoplasm] <-> dUDP(3-) [nucleus]

6. dUMP nuclear transport
   dUMP(2-) [cytoplasm] <-> dUMP(2-) [nucleus]

7. deoxyuridine  transport in nucleus
   2'-deoxyuridine [cytoplasm] <-> 2'-deoxyuridine [nucleus]

8. hydrogen peroxide nuclear transport
   hydrogen peroxide [cytoplasm] <-> hydrogen peroxide [nucleus]

9. H2O transport, nuclear
   H2O [nucleus] <-> H2O [cytoplasm]

10. inositol 1,3,4,5,6-pentakisphosphate nuclear transport (diffusion)
   myo-inositol 1,3,4,5,6-pentakisphosphate(10-) [cytoplasm] <-> myo-inositol 1,3,4,5,6-pentakisphosphate(10-) [nucleus]

11. inositol hexakisphosphate nuclear transport (diffusion)
   myo-inositol hexakisphosphate(12-) [cytoplasm] <-> myo-inositol hexakisphosphate(12-) [nucleus]

12. ammonia nuclear transport
   ammonium [cytoplasm] <-> ammonium [nucleus]

13. superoxide anion transport via diffusion (nucleus)
   superoxide [cytoplasm] <-> superoxide [nucleus]

14. O2 nuclear transport
   dioxygen [cytoplasm] <-> dioxygen [nucleus]

15. phosphatidylinositol nuclear transport (diffusion)
   1-phosphatidyl-1D-myo-inositol(1-) [cytoplasm] <-> 1-phosphatidyl-1D-myo-inositol(1-) [nucleus]

16. phosphatidylinositol 4,5-bisphosphate nuclear transport (diffusion)
   1-phosphatidyl-1D-myo-inositol 4,5-bisphosphate [cytoplasm] <-> 1-phosphatidyl-1D-myo-inositol 4,5-bisphosphate [nucleus]

17. phosphatidylinositol 4-phosphate nuclear transport (diffusion)
   1-phosphatidyl-1D-myo-inositol 4-phosphate(3-) [cytoplasm] <-> 1-phosphatidyl-1D-myo-inositol 4-phosphate(3-) [nucleus]

18. phosphate transport, nuclear
   phosphate [nucleus] <-> phosphate [cytoplasm]

19. Transport reaction
   diphosphate(3-) [cytoplasm] <-> diphosphate(3-) [nucleus]

20. transport of GABA
   gamma-aminobutyric acid [cytoplasm] -> gamma-aminobutyric acid [nucleus]